One subsystem of AGORA2 Escherichia coli HS, a genome-scale metabolic model of Escherichia coli HS, version 2.01: 31 reactions and 30 genes.

reaction | equation | compartment | EC | gene rule | PMID
Glucosyltransferase IV, reversible | phosphate + Sucrose <-> D-Fructose + D-Glucose 1-phosphate | cytosol | 2.4.1.- | WP_000810502.1 | -
3-deoxy-D-manno-octulosonic-acid 8-phosphate synthease, reversible | D-Arabinose 5-phosphate + H2O + Phosphoenolpyruvate <-> 3-Deoxy-D-manno-octulosonate 8-phosphate + phosphate | cytosol | 2.5.1.55 | ECHS_RS06495 | -
3-deoxy-manno-octulosonate-8-phosphatase | H2O + 3-Deoxy-D-manno-octulosonate 8-phosphate -> 3-Deoxy-D-manno-2-octulosonate + phosphate | cytosol | 3.1.3.45 | ECHS_RS16710 | -
3-deoxy-manno-octulosonate cytidylyltransferase | CTP + 3-Deoxy-D-manno-2-octulosonate -> CMP-3-deoxy-D-manno-octulosonate + Diphosphate | cytosol | 2.7.7.38 | (ECHS_RS05015 or WP_000011603.1) or (ECHS_RS00880 or ECHS_RS07375 or WP_000922446.1) | -
3-deoxy-D-manno-octulosonic acid transferase | CMP-3-deoxy-D-manno-octulosonate + KDO-lipid IV(A) <-> CMP + H+ + KDO(2)-lipid IV(A) | cytosol | 2.4.99.13 | - | -
Endotoxin Synthesis (lauroyl transferase) | Dodecanoyl-ACP (n-C12:0ACP) + KDO(2)-lipid IV(A) -> acyl carrier protein + KDO(2)-lipid IV(A) with laurate | cytosol | 2.3.1.- | ECHS_RS12440 or ECHS_RS09665 or ECHS_RS05775 | -
Endotoxin Synthesis (myristoyl transferase) | KDO(2)-lipid IV(A) with laurate + Myristoyl-ACP (n-C14:0ACP) -> acyl carrier protein + KDO(2)-lipid (A) | cytosol | 2.3.1.- | - | -
heptosyltransferase I (LPS core synthesis) | ADP-L-glycero-D-manno-heptose + KDO(2)-lipid (A) -> ADP + H+ + heptosyl-kdo2-lipidA | cytosol | 2.4.1.- | ECHS_RS18870 | -
heptosyltransferase II (LPS core synthesis) | ADP-L-glycero-D-manno-heptose + heptosyl-kdo2-lipidA -> ADP + H+ + heptosyl-heptosyl-kdo2-lipidA | cytosol | 2.4.1.- | ECHS_RS18865 | -
LPS heptose kinase I (LPS core synthesis) | ATP + heptosyl-heptosyl-kdo2-lipidA -> ADP + H+ + phospho-heptosyl-heptosyl-kdo2-lipidA | cytosol | 2.7.1.166 | ECHS_RS18905 | -
heptosyltransferase III (LPS core synthesis) | ADP-L-glycero-D-manno-heptose + phospho-heptosyl-heptosyl-kdo2-lipidA -> ADP + H+ + heptosyl-phospho-heptosyl-heptosyl-kdo2-lipidA | cytosol | 2.4.1.- | ECHS_RS18915 | -
LPS heptose kinase II (LPS core synthesis) | ATP + heptosyl-phospho-heptosyl-heptosyl-kdo2-lipidA -> ADP + H+ + phospho-heptosyl-phospho-heptosyl-heptosyl-kdo2-lipidA | cytosol | 2.7.1.167 | ECHS_RS18890 | -
3-deoxy-D-manno-octulosonic acid transferase III (LPS core biosynthesis) | CMP-3-deoxy-D-manno-octulosonate + phospho-heptosyl-phospho-heptosyl-heptosyl-kdo2-lipidA -> CMP + H+ + kdo-phospho-heptosyl-phospho-heptosyl-heptosyl-kdo2-lipidA | cytosol | 2.4.99.12 | - | -
rhamnosyltransferase I (LPS core biosynthesis) | dTDP-L-rhamnose + kdo-phospho-heptosyl-phospho-heptosyl-heptosyl-kdo2-lipidA -> dTDP + H+ + inner core oligosaccharide lipid A (E coli) | cytosol | 2.4.1.- | - | -
glucosyltransferase I (LPS core synthesis) | inner core oligosaccharide lipid A (E coli) + UDPglucose -> glucosyl-inner core oligosaccharide lipid A + H+ + UDP | cytosol | 2.4.1.- | ECHS_RS18910 | -
galactosyltransferase I (LPS core synthesis) | glucosyl-inner core oligosaccharide lipid A + UDPglucose -> galactosyl-glucosyl-inner core oligosaccharide lipid A + H+ + UDP | cytosol | 2.4.1.- | - | -
glucosyltransferase II (LPS core synthesis) | galactosyl-glucosyl-inner core oligosaccharide lipid A + UDPglucose -> glucosyl-galactosyl-glucosyl-inner core oligosaccharide lipid A + H+ + UDP | cytosol | 2.4.1.- | - | -
glucosyltransferase III (LPS core synthesis) | glucosyl-galactosyl-glucosyl-inner core oligosaccharide lipid A + UDPglucose -> glucosyl-glucosyl-galactosyl-glucosyl-inner core oligosaccharide lipid A + H+ + UDP | cytosol | 2.4.1.- | ECHS_RS18885 | -
heptosyltransferase IV (LPS core synthesis) | ADP-L-glycero-D-manno-heptose + glucosyl-glucosyl-galactosyl-glucosyl-inner core oligosaccharide lipid A -> ADP + core oligosaccharide lipid A + H+ | cytosol | 2.4.1.56 | - | -
3-deoxy-D-manno-octulosonic acid transferase | CMP-3-deoxy-D-manno-octulosonate + 2,3,23-Tetrakis(beta-hydroxymyristoyl)-D-glucosaminyl-1,6-beta-D-glucosamine 1,4-bisphosphate -> CMP + H+ + KDO-lipid IV(A) | cytosol | 2.4.99.12 | - | -
sedoheptulose 7-phosphate isomerase (reversible) | Sedoheptulose 7-phosphate <-> D-Glycero-D-manno-heptose 7-phosphate | cytosol | 5.3.1.- | - | -
D-glycero-D-manno-heptose 7-phosphate kinase | ATP + D-Glycero-D-manno-heptose 7-phosphate -> ADP + D-Glycero-D-manno-heptose 1,7-bisphosphate + H+ | cytosol | 2.7.1.167, 2.7.7.70 | - | -
D-glycero-D-manno-heptose 1,7-bisphosphate phosphatase | D-Glycero-D-manno-heptose 1,7-bisphosphate + H2O -> D-Glycero-D-manno-heptose 1-phosphate + phosphate | cytosol | 3.1.3.82, 3.1.3.83 | ECHS_RS01015 | -
D-glycero-D-manno-hepose 1-phosphate adenyltransferase | ATP + D-Glycero-D-manno-heptose 1-phosphate + H+ -> ADP-D-glycero-D-manno-heptose + Diphosphate | cytosol | 2.7.1.167, 2.7.7.70 | - | -
ADP-D-glycero-D-manno-heptose epimerase | ADP-D-glycero-D-manno-heptose -> ADP-L-glycero-D-manno-heptose | cytosol | 5.1.3.20 | ECHS_RS18860 or WP_001044128.1 | -
dTDP-4-dehydrorhamnose reductase, reversible | dTDP-4-dehydro-6-deoxy-L-mannose(2-) + H+ + NADPH <-> dTDP-L-rhamnose + NADP+ | cytosol | 1.1.1.133 | ECHS_RS10820 or ECHS_RS10820 | -
UDP-3-O-acetylglucosamine deacetylase | H2O + UDP-3-O-(3-hydroxytetradecanoyl)-N-acetylglucosamine -> Acetate + UDP-3-O-(3-hydroxytetradecanoyl)-D-glucosamine | cytosol | 3.5.1.108 | ECHS_RS00495 or WP_000595482.1 | -
UDP-3-O-(3-hydroxymyristoyl)glucosamine acyltransferase | (R)-3-Hydroxytetradecanoyl-[acyl-carrier protein] + UDP-3-O-(3-hydroxytetradecanoyl)-D-glucosamine -> acyl carrier protein + H+ + UDP-2,3-bis(3-hydroxytetradecanoyl)glucosamine | cytosol | 2.3.1.191 | ECHS_RS00900 | -
Lipid A disaccaride synthase | 2,3-Bis(3-hydroxytetradecanoyl)-beta-D-glucosaminyl 1-phosphate + UDP-2,3-bis(3-hydroxytetradecanoyl)glucosamine -> H+ + Lipid A Disaccharide + UDP | cytosol | 2.4.1.182 | WP_000139654.1 or ECHS_RS00915 | -
Tetraacyldisaccharide 4kinase | ATP + Lipid A Disaccharide -> ADP + H+ + 2,3,23-Tetrakis(beta-hydroxymyristoyl)-D-glucosaminyl-1,6-beta-D-glucosamine 1,4-bisphosphate | cytosol | 2.7.1.130 | WP_000570540.1 or ECHS_RS05000 | -
UDP-sugar hydrolase | H2O + UDP-2,3-bis(3-hydroxytetradecanoyl)glucosamine -> 2 H+ + 2,3-Bis(3-hydroxytetradecanoyl)-beta-D-glucosaminyl 1-phosphate + UMP | cytosol | 3.6.1.45 | ECHS_RS02940 | -

Genes: ECHS_RS18860, WP_001044128.1, ECHS_RS12440, ECHS_RS09665, ECHS_RS05775, ECHS_RS18910, ECHS_RS18885, WP_000810502.1, ECHS_RS01015, ECHS_RS18905, ECHS_RS18890, ECHS_RS18870, ECHS_RS18865, ECHS_RS18915, ECHS_RS05015, WP_000011603.1, ECHS_RS00880, ECHS_RS07375, WP_000922446.1, ECHS_RS16710, ECHS_RS06495, WP_000139654.1, ECHS_RS00915, ECHS_RS10820, WP_000570540.1, ECHS_RS05000, ECHS_RS00900, ECHS_RS00495, WP_000595482.1, ECHS_RS02940

Subsystem: Lipopolysaccharide biosynthesis